Cardiolipin Biosynthesis CL(20:4(5Z,8Z,11Z,14Z)/20:2(11Z,14Z)/22:5(7Z,10Z,13Z,16Z,19Z)/16:0) (SMP0247145)

Organism: Homo sapiens
Category: Metabolite Pathway / Metabolic

Reactions among these elements:
1. Dihydroxyacetone phosphate + NADH => Glycerol 3-phosphate + NAD; enzyme: Glycerol-3-phosphate dehydrogenase [NAD(+)], cytoplasmic (GPD1)
2. Arachidonyl-CoA + Glycerol 3-phosphate => Coenzyme A + LysoPA(20:4(5Z,8Z,11Z,14Z)/0:0); enzyme: Glycerol-3-phosphate acyltransferase (GPAM)
3. LysoPA(20:4(5Z,8Z,11Z,14Z)/0:0) + Eicosadienoyl-CoA => PA(20:4(5Z,8Z,11Z,14Z)/20:2(11Z,14Z)) + Coenzyme A; enzyme: 1-Acyl-sn-glycerol-3-phosphate acyltransferase epsilon (AGPAT5)
4. Cytidine triphosphate + PA(20:4(5Z,8Z,11Z,14Z)/20:2(11Z,14Z)) => Pyrophosphate + CDP-DG(20:4(5Z,8Z,11Z,14Z)/20:2(11Z,14Z)); enzyme: Phosphatidate cytidylyltransferase 2 (CDS2)
5. CDP-DG(20:4(5Z,8Z,11Z,14Z)/20:2(11Z,14Z)) + Glycerol 3-phosphate => PGP(20:4(5Z,8Z,11Z,14Z)/20:2(11Z,14Z)) + Cytidine monophosphate; enzyme: CDP-diacylglycerol--glycerol-3-phosphate 3-phosphatidyltransferase, mitochondrial (PGS1)

Proteins:
Glycerol-3-phosphate dehydrogenase [NAD(+)], cytoplasmic (GPD1, P21695); 1-Acyl-sn-glycerol-3-phosphate acyltransferase epsilon (AGPAT5, Q9NUQ2); Phosphatidate cytidylyltransferase 2 (CDS2, O95674); CDP-diacylglycerol--glycerol-3-phosphate 3-phosphatidyltransferase, mitochondrial (PGS1, Q32NB8); Phosphatidylglycerophosphatase and protein-tyrosine phosphatase 1 (PTPMT1, Q8WUK0); Cardiolipin synthase (CRLS1, Q9UJA2); Glycerol-3-phosphate acyltransferase

Genes in the diagram:
GPAM

Metabolites:
Arachidonyl-CoA; CDP-DG(20:4(5Z,8Z,11Z,14Z)/20:2(11Z,14Z)); CDP-DG(22:5(7Z,10Z,13Z,16Z,19Z)/16:0); Coenzyme A; Cytidine monophosphate; Cytidine triphosphate; Dihydroxyacetone phosphate; Eicosadienoyl-CoA; Glycerol 3-phosphate; Hydrogen Ion; LysoPA(20:4(5Z,8Z,11Z,14Z)/0:0); NAD; NADH; PA(20:4(5Z,8Z,11Z,14Z)/20:2(11Z,14Z)); PG(16:0/16:0); PGP(20:4(5Z,8Z,11Z,14Z)/20:2(11Z,14Z)); Phosphate; Pyrophosphate; Water

Summary:
Cardiolipin (CL) is an important component of the inner mitochondrial membrane where it constitutes about 20% of the total lipid composition. It is essential for the optimal function of numerous enzymes that are involved in mitochondrial energy metabolism (Wikipedia). Cardiolipin biosynthesis occurs mainly in the mitochondria, but there also exists an alternative synthesis route for CDP-diacylglycerol that takes place in the endoplasmic reticulum. This second route may supplement this pathway. All membrane-localized enzymes are coloured dark green in the image. First, dihydroxyacetone phosphate (or glycerone phosphate) from glycolysis is used by the cytosolic enzyme glycerol-3-phosphate dehydrogenase [NAD(+)] to synthesize sn-glycerol 3-phosphate. Second, the mitochondrial outer membrane enzyme glycerol-3-phosphate acyltransferase esterifies an acyl-group to the sn-1 position of sn-glycerol 3-phosphate to form 1-acyl-sn-glycerol 3-phosphate (lysophosphatidic acid or LPA). Third, the enzyme 1-acyl-sn-glycerol-3-phosphate acyltransferase converts LPA into phosphatidic acid (PA or 1,2-diacyl-sn-glycerol 3-phosphate) by esterifying an acyl-group to the sn-2 position of the glycerol backbone. PA is then transferred to the inner mitochondrial membrane to continue cardiolipin synthesis. Fourth, magnesium-dependent phosphatidate cytidylyltransferase catalyzes the conversion of PA into CDP-diacylglycerol. Fifth, CDP-diacylglycerol--glycerol-3-phosphate 3-phosphatidyltransferase synthesizes phosphatidylglycerophosphate (PGP). Sixth, phosphatidylglycerophosphatase and protein-tyrosine phosphatase dephosphorylates PGP to form phosphatidylglycerol (PG). Last, cardiolipin synthase catalyzes the synthesis of cardiolipin by transferring a phosphatidyl group from a second CDP-diacylglycerol to PG. It requires a divalent metal cation cofactor.

References:
PMID 16678169, PMID 21173190, PMID 22409430, PMID 18238778, PMID 24549054, PMID 7772607, PMID 14702039, PMID 17974005